Nucleotide sugar metabolism in Enterococcus faecalis DAPTO 512
Subsystem of AGORA2 Enterococcus faecalis DAPTO 512, a genome-scale metabolic model of Enterococcus faecalis DAPTO 512, version 2.01. It holds 4 reactions and 10 genes.

reaction | equation | compartment | EC | gene rule | PMID
DDOGE: CDP-3,6-dideoxy-D-glucose 2-epimerase | CDP-3,6-dideoxy-D-glucose <=> CDP-3,6-dideoxy-D-mannose | cytosol | - | HMPREF9492_RS03990 or WP_002390715.1 | -
G1PTT: Glucose-1-Phosphate Thymidylyltransferase | dTTP + D-Glucose 1-phosphate + H+ => dTDP-glucose(2-) + Diphosphate | cytosol | 2.7.7.24 | HMPREF9492_RS04770 or WP_002364387.1 | -
TDPGDH: DTDPglucose 4, 6-Dehydratase | dTDP-glucose(2-) => dTDP-4-dehydro-6-deoxy-alpha-D-glucose(2-) + H2O | cytosol | 4.2.1.46 | HMPREF9492_RS16050 or WP_002359895.1 or WP_002369104.1 or HMPREF9492_RS04760 | -
R5PPT: ATP:D-ribose-5-phosphate 1-phosphotransferase | ATP + alpha-D-Ribose 5-phosphate <=> ADP + H+ + D-Ribose 1,5-bisphosphate | cytosol | - | HMPREF9492_RS14390 or WP_002356618.1 | -